A KEGG organism pathway
Organism: Francisella tularensis subsp. holarctica F92 (Prokaryotes > Bacteria > other Gammaproteobacteria > Francisella)
Projected from a reference pathway through KEGG orthologs, so not all of it need apply to this organism.
Only part of this genome's gene assignments is listed here.

## Reaction sequence 1 (genes listed for only part of it)
1. L-Aspartate => 4-Phospho-L-aspartate. ATP + L-Aspartate <=> ADP + 4-Phospho-L-aspartate (R00480, EC 2.7.2.4). Catalysed by bifunctional aspartokinase / homoserine dehydrogenase 1: F92_02685.
2. 4-Phospho-L-aspartate => L-Aspartate 4-semialdehyde. L-Aspartate 4-semialdehyde + Orthophosphate + NADP+ <=> 4-Phospho-L-aspartate + NADPH + H+ (R02291, EC 1.2.1.11). Catalysed by aspartate-semialdehyde dehydrogenase: F92_02680.
3. L-Aspartate 4-semialdehyde <=> L-Homoserine. L-Homoserine + NAD+ <=> L-Aspartate 4-semialdehyde + NADH + H+ (R01773, EC 1.1.1.3). Catalysed by bifunctional aspartokinase / homoserine dehydrogenase 1: F92_02685. Alternatively: L-Homoserine + NADP+ <=> L-Aspartate 4-semialdehyde + NADPH + H+ (R01775, EC 1.1.1.3). Catalysed by bifunctional aspartokinase / homoserine dehydrogenase 1: F92_02685.
4. L-Homoserine <=> O-Succinyl-L-homoserine. Reaction R01777.
5. O-Succinyl-L-homoserine => L-Cystathionine. Reaction R03260.
6. From the product of step 3: L-Homoserine => O-Phospho-L-homoserine. ATP + L-Homoserine <=> ADP + O-Phospho-L-homoserine (R01771, EC 2.7.1.39). Catalysed by homoserine kinase: F92_02690.
7. O-Phospho-L-homoserine => L-Cystathionine. Reaction R13363.
8. L-Cystathionine => L-Homocysteine. Reaction R01286.
9. L-Homocysteine => L-Methionine. Reaction R00946 or R04405.

## Further reactions
  L-Methionine => S-Adenosyl-L-methionine. Orthophosphate + Diphosphate + S-Adenosyl-L-methionine <=> ATP + L-Methionine + H2O (R00177, EC 2.5.1.6). Catalysed by S-adenosylmethionine synthetase: F92_09635.
  S-Adenosyl-L-methionine => S-Adenosylmethioninamine. S-Adenosyl-L-methionine + H+ <=> S-Adenosylmethioninamine + CO2 (R00178, EC 4.1.1.50). Catalysed by S-adenosylmethionine decarboxylase: F92_02705.
  S-Adenosylmethioninamine => 5'-Methylthioadenosine. S-Adenosylmethioninamine + Putrescine <=> 5'-Methylthioadenosine + Spermidine (R01920, EC 2.5.1.16). Catalysed by spermidine synthase: F92_02710.
  5'-Methylthioadenosine => 5-Methylthio-D-ribose. 5'-Methylthioadenosine + H2O <=> Adenine + 5-Methylthio-D-ribose (R01401, EC 3.2.2.9). Catalysed by adenosylhomocysteine/aminodeoxyfutalosine nucleosidase: F92_02515.
  5'-Methylthioadenosine => S-Methyl-5-thio-D-ribose 1-phosphate. 5'-Methylthioadenosine + Orthophosphate <=> Adenine + S-Methyl-5-thio-D-ribose 1-phosphate (R01402, EC 2.4.2.28). Catalysed by purine-nucleoside/S-methyl-5'-thioadenosine phosphorylase / adenosine deaminase: F92_04840.
  S-Adenosyl-L-homocysteine => S-Ribosyl-L-homocysteine. S-Adenosyl-L-homocysteine + H2O <=> S-Ribosyl-L-homocysteine + Adenine (R00194, EC 3.2.2.9). Catalysed by adenosylhomocysteine/aminodeoxyfutalosine nucleosidase: F92_02515.
  2-Oxobutanoate <=> (S)-2-Aminobutanoate. (S)-2-Aminobutanoate + 2-Oxoglutarate <=> 2-Oxobutanoate + L-Glutamate (R10991, EC 2.6.1.42). Catalysed by branched-chain amino acid aminotransferase: F92_00725.
  (S)-2-Aminobutanoate => gamma-L-Glutamyl-L-2-aminobutyrate. ATP + L-Glutamate + (S)-2-Aminobutanoate <=> ADP + Orthophosphate + gamma-L-Glutamyl-L-2-aminobutyrate (R10993, EC 6.3.2.2). Catalysed by glutamate---cysteine ligase: F92_07230.
  3-Sulfino-L-alanine <=> L-Alanine + Sulfur dioxide (R00863, EC 4.1.1.12). Catalysed by aspartate 4-decarboxylase: F92_01720.
  3-Sulfino-L-alanine => 3-Sulfinylpyruvate. 3-Sulfino-L-alanine + 2-Oxoglutarate <=> 3-Sulfinylpyruvate + L-Glutamate (R02619, EC 2.6.1.1). Catalysed by aspartate aminotransferase: F92_02090.
  Mercaptopyruvate => Pyruvate. Mercaptopyruvate + Thioredoxin <=> Hydrogen sulfide + Pyruvate + Thioredoxin disulfide (R03105, EC 2.8.1.2). Catalysed by thiosulfate/3-mercaptopyruvate sulfurtransferase: F92_00055.
  L-Cysteine <=> Mercaptopyruvate. L-Cysteine + 2-Oxoglutarate <=> Mercaptopyruvate + Glutamate (R00896, EC 2.6.1.1). Catalysed by aspartate aminotransferase: F92_02090.
  L-Cysteate <=> 3-Sulfopyruvate. L-Cysteate + 2-Oxoglutarate <=> 3-Sulfopyruvate + L-Glutamate (R02433, EC 2.6.1.1). Catalysed by aspartate aminotransferase: F92_02090.
  L-Serine => Dehydroalanine. L-Serine <=> Dehydroalanine + H2O (R00590, EC 4.3.1.17). Catalysed by L-serine dehydratase: F92_07380.
  O-Phospho-L-serine <=> 3-Phosphonooxypyruvate. O-Phospho-L-serine + 2-Oxoglutarate <=> 3-Phosphonooxypyruvate + L-Glutamate (R04173, EC 2.6.1.52). Catalysed by phosphoserine aminotransferase: F92_05625.
  3-Phosphonooxypyruvate <=> 3-Phospho-D-glycerate. 3-Phospho-D-glycerate + NAD+ <=> 3-Phosphonooxypyruvate + NADH + H+ (R01513, EC 1.1.1.95). Catalysed by D-3-phosphoglycerate dehydrogenase / 2-oxoglutarate reductase: F92_03920.
  (2R)-3-Sulfolactate <=> 3-Sulfopyruvate. (2R)-3-Sulfolactate + NAD+ <=> 3-Sulfopyruvate + NADH + H+ (R07136, EC 1.1.1.37). Catalysed by malate dehydrogenase: F92_05450.

This pathway is Cysteine and methionine metabolism - Francisella tularensis subsp. holarctica F92.
KEGG pathway fts00270
Class: Metabolism > Amino acid metabolism

Cysteine and methionine are sulfur-containing amino acids. Cysteine is synthesized from serine through different pathways in different organism groups. In bacteria and plants, cysteine is converted from serine (via acetylserine) by transfer of hydrogen sulfide. In animals, methionine-derived homocysteine is used as sulfur source and its condensation product with serine (cystathionine) is converted to cysteine. Cysteine is metabolized to pyruvate in multiple routes. Methionine is an essential amino acid, which animals cannot synthesize. In bacteria and plants, methionine is synthesized from aspartate. S-Adenosylmethionine (SAM), synthesized from methionine and ATP, is a methyl group donor in many important transfer reactions including DNA methylation for regulation of gene expression. SAM may also be used to regenerate methionine in the methionine salvage pathway.
